One subsystem of Gut microbiome atlas model msp_0522, a genome-scale metabolic model of Anaerotruncus colihominis (metagenomic species pangenome msp_0522): 24 reactions.
The model file names no subsystems; reactions are grouped by the subsystem or pathway that their identifiers have in BiGG, VMH, KEGG or MetaCyc, so a group may be only a fragment of its pathway.

reaction | equation | compartment | EC | gene rule | PMID
ATP:NAD+ 2'-phosphotransferase | ATP + NAD => NADP + ADP | cytosol | 2.7.1.23 | - | -
ATP:nicotinamide-nucleotide adenylyltransferase | ATP + Nicotinamide ribonucleotide <=> NAD + PPi | cytosol | 2.7.7.1, 2.7.7.18 | - | -
L-aspartate oxidase | O2 + L-Aspartate => H2O2 + H+ + Iminoaspartate | cytosol | 1.4.3.16 | - | -
2,3-Dimethylmalate pyruvate-lyase | 2,3-Dimethylmalate => Pyruvate + Propionate | cytosol | 4.1.3.32 | - | -
nicotinate:NADP+ 6-oxidoreductase (hydroxylating) | NADPH + H+ + 6-Hydroxynicotinate => H2O + NADP + Niacin | cytosol | 1.17.1.5 | - | -
Nicotinate D-ribonucleotide:pyrophosphate phosphoribosyltransferase | PPi + Nicotinate ribonucleotide <=> H+ + PRPP + Niacin | cytosol | 2.4.2.11 | - | -
Nicotinate D-ribonucleoside:orthophosphate ribosyltransferase | Phosphate + Nicotinate D-ribonucleoside <=> Niacin + Ribose 1-phosphate | cytosol | 2.4.2.1 | - | -
N-Ribosylnicotinamide:orthophosphate ribosyltransferase | Phosphate + N-Ribosylnicotinamide <=> Nicotinamide + Ribose 1-phosphate | cytosol | 2.4.2.1 | - | -
Nicotinamide amidohydrolase | H2O + Nicotinamide => NH3 + Niacin | cytosol | 3.5.1.19 | - | -
Nicotinamide-D-ribonucleotide amidohydrolase | H2O + Nicotinamide ribonucleotide => NH3 + Nicotinate ribonucleotide | cytosol | 3.5.1.42 | - | -
ATP:nicotinamide-nucleotide adenylyltransferase | ATP + Nicotinate ribonucleotide <=> PPi + Deamido-NAD | cytosol | 2.7.7.1, 2.7.7.18 | - | -
Deamido-NAD+:L-glutamine amido-ligase (AMP-forming) | H2O + ATP + L-Glutamine + Deamido-NAD => NAD + PPi + AMP + L-Glutamate | cytosol | 6.3.5.1 | - | -
Nicotinate D-ribonucleotide phosphohydrolase | H2O + Nicotinate ribonucleotide => Phosphate + H+ + Nicotinate D-ribonucleoside | cytosol | 3.1.3.5 | - | -
Nicotinamide ribonucleotide phosphohydrolase | H2O + Nicotinamide ribonucleotide => Phosphate + H+ + N-Ribosylnicotinamide | cytosol | 3.1.3.5 | - | -
N-Ribosylnicotinamide ribohydrolase | H2O + N-Ribosylnicotinamide => H+ + D-Ribose + Nicotinamide | cytosol | 3.2.2.1 | - | -
2,3-Dimethylmalate hydro-lyase | 2,3-Dimethylmalate <=> H2O + Dimethylmaleic acid | cytosol | 4.2.1.85 | - | -
Methylitaconate delta2-delta3-isomerase | Methylitaconate <=> Dimethylmaleic acid | cytosol | 5.3.3.6 | - | -
Pyrazinamidase | H2O + Maleamate => NH3 + Maleate | cytosol | 3.5.1.- | - | -
2-methyleneglutarate carboxy-methylenemethylmutase | 2-Methyleneglutarate <=> Methylitaconate | cytosol | 5.4.99.4 | - | -
L-aspartate:NADP+ oxidoreductase (deaminating) | NADP + L-Aspartate => NADPH + 2 H+ + Iminoaspartate | cytosol | 1.4.1.21 | - | -
L-aspartate:NAD+ oxidoreductase (deaminating) | NAD + L-Aspartate => NADH + 2 H+ + Iminoaspartate | cytosol | 1.4.1.21 | - | -
1,4,5,6-Tetrahydro-6-oxonicotinate:ferredoxin oxidoreductase | 2 H+ + 6-Hydroxynicotinate + Reducedferredoxin <=> 1,4,5,6-Tetrahydro-6-oxonicotinate + Oxidizedferredoxin | cytosol | 1.3.7.1 | - | -
6-oxo-1,4,5,6-tetrahydronicotinate amidohydrolase | NH3 + 2-Formylglutarate => 2 H2O + 1,4,5,6-Tetrahydro-6-oxonicotinate | cytosol | 3.5.2.18 | - | -
(S)-2-hydroxymethylglutarate:NAD+ oxidoreductase | NADH + H+ + 2-Formylglutarate <=> NAD + (S)-2-(Hydroxymethyl)glutarate | cytosol | 1.1.1.291 | - | -

Subsystem: Nicotinate and nicotinamide metabolism